Path2Models BMID000000142470: Nitrotoluene degradation
Organism: Oscillatoria nigro-viridis PCC 7112
3 reactions and 1 gene.
The model assigns no subsystems; reactions are grouped by the KEGG pathway of their KEGG reaction, so a group may be only a fragment of its pathway. Arrows are two-way because the pipeline did not curate directions.

1. R08042 (MNXR17785_i), EC 1.-.-.-
   H2O + 2-hydroxylamino-4,6-dinitrotoluene + 2 NAD(+) ⇌ 2 H(+) + 2 NADH(2-) + 2,4,6-trinitrotoluene  (intracellular)
   Genes: Osc7112_5518
   KEGG R08042

2. R08017 (MNXR17762_i), EC 1.-.-.-
   2 H(+) + 2 NADH(2-) + 2,4,6-trinitrotoluene ⇌ 4-hydroxylamino-2,6-dinitrotoluene + H2O + 2 NAD(+)  (intracellular)
   Genes: Osc7112_5518
   KEGG R08017

3. R08014 (MNXR8970_i), EC 1.-.-.-, 1.7.1.-
   2 H(+) + 2,4,6-trinitrotoluene + 2 NADPH ⇌ 4-hydroxylamino-2,6-dinitrotoluene + H2O + 2 NADP(+)  (intracellular)
   Genes: Osc7112_5518
   KEGG R08014